One subsystem of Phenylobacterium-zucineum (paromita98/RECONSTRUCTION-OF-GENOME-SCALE-METABOLIC-MODEL), a genome-scale metabolic model of Phenylobacterium zucineum: 5 reactions and 9 genes.

1. 3-aminopropanal:NAD+ oxidoreductase, EC 1.2.1.3, 1.1.1.70
   2 H+ + NADH + beta-Alanine <=> H2O + NAD + 3-Aminopropanal  (cytosol)
   Genes: NC_011144_1_1133377_1131989 or NC_011144_1_1842034_1843413 or NC_011144_1_2233684_2232263 or NC_011144_1_2827533_2826115 or NC_011144_1_3263137_3261725

2. putrescine:2-oxoglutarate aminotransferase, EC 2.6.1.82
   2-Oxoglutarate + Putrescine => L-Glutamate + 4-Aminobutanal  (cytosol)
   Genes: NC_011144_1_3362541_3361384 or NC_011144_1_3536995_3538185

3. 4-aminobutanal:NAD+ 1-oxidoreductase, EC 1.2.1.3, 1.1.1.70
   H2O + NAD + 4-Aminobutanal => 2 H+ + NADH + GABA  (cytosol)
   Genes: NC_011144_1_1133377_1131989 or NC_011144_1_1842043_1843404 or NC_011144_1_2233759_2232326 or NC_011144_1_2827533_2826115 or NC_011144_1_3263137_3261725

4. rxn05118, EC 2.6.1.82
   4-Aminobutanal <=> H2O + 1-Pyrroline  (cytosol)
   Genes: NC_011144_1_3362541_3361384 or NC_011144_1_3536995_3538185

5. 1-pyrroline dehydrogenase, EC 1.2.1.19, 1.5.1.35
   2 H2O + NAD + 1-Pyrroline => 2 H+ + NADH + GABA  (cytosol)
   Genes: NC_011144_1_2233759_2232326

Subsystem: putrescine degradation I